Biosynthesis of secondary metabolites - Phyllobacterium zundukense (part 3 of 3)
KEGG pathway pht01110
Organism: Phyllobacterium zundukense (Prokaryotes > Bacteria > Alphaproteobacteria > Phyllobacterium)
Genes are placed on KEGG's reference pathway by orthology. The organism may not use every step.

Further reactions
L-Glutamate 5-semialdehyde <=> L-Glutamyl 5-phosphate. L-Glutamate 5-semialdehyde + Orthophosphate + NADP+ <=> L-Glutamyl 5-phosphate + NADPH + H+ (R03313, EC 1.2.1.41). Catalysed by glutamate-5-semialdehyde dehydrogenase: BLM14_00605.
N-Acetyl-L-glutamate 5-semialdehyde <=> N-Acetyl-L-glutamate 5-phosphate. N-Acetyl-L-glutamate 5-semialdehyde + Orthophosphate + NADP+ <=> N-Acetyl-L-glutamate 5-phosphate + NADPH + H+ (R03443, EC 1.2.1.38). Catalysed by N-acetyl-gamma-glutamyl-phosphate reductase: BLM14_10730.
L-Ornithine <=> Putrescine. L-Ornithine <=> Putrescine + CO2 (R00670, EC 4.1.1.17). Catalysed by ornithine decarboxylase: BLM14_03085, BLM14_04710.
N-Methylputrescine <=> 1-Methylpyrrolinium. N-Methylputrescine + Oxygen + H+ <=> 1-Methylpyrrolinium + Hydrogen peroxide + Ammonia (R04027, EC 1.4.3.21). Catalysed by primary-amine oxidase: BLM14_25575.
L-Ornithine <=> L-Proline. L-Ornithine <=> L-Proline + Ammonia (R00671, EC 4.3.1.12). Catalysed by ornithine cyclodeaminase: BLM14_26880, BLM14_28535.
sn-Glycerol 3-phosphate <=> Glycerone phosphate. sn-Glycerol 3-phosphate + NAD+ <=> Glycerone phosphate + NADH + H+ (R00842, EC 1.1.1.94). Catalysed by glycerol-3-phosphate dehydrogenase (NAD(P)+): BLM14_19415.
sn-Glycerol 3-phosphate <=> Glycerone phosphate. sn-Glycerol 3-phosphate + NADP+ <=> Glycerone phosphate + NADPH + H+ (R00844, EC 1.1.1.94). Catalysed by glycerol-3-phosphate dehydrogenase (NAD(P)+): BLM14_19415.
sn-Glycerol 3-phosphate <=> Glycerone phosphate. sn-Glycerol 3-phosphate + FAD <=> Glycerone phosphate + FADH2 (R00848, EC 1.1.5.3). Catalysed by glycerol-3-phosphate dehydrogenase: BLM14_17710, BLM14_25695.
sn-Glycerol 3-phosphate <=> 1-Acyl-sn-glycerol 3-phosphate. Acyl phosphate + sn-Glycerol 3-phosphate <=> 1-Acyl-sn-glycerol 3-phosphate + Orthophosphate (R12241, EC 2.3.1.275). Catalysed by acyl phosphate:glycerol-3-phosphate acyltransferase: BLM14_10210.
D-Ribulose 5-phosphate <=> D-Xylulose 5-phosphate (R01529, EC 5.1.3.1). Catalysed by ribulose-phosphate 3-epimerase: BLM14_00460, BLM14_06635, BLM14_23960.
2-Polyprenyl-6-methoxyphenol <=> 2-Polyprenyl-6-methoxy-1,4-benzoquinone. 2-Polyprenyl-6-methoxyphenol + Oxygen <=> 2-Polyprenyl-6-methoxy-1,4-benzoquinone + H2O (R08773, EC 1.14.13.-). Catalysed by 2-octaprenyl-6-methoxyphenol hydroxylase: BLM14_08955, BLM14_19350.
2-Polyprenyl-6-methoxy-1,4-benzoquinone <=> 2-Polyprenyl-3-methyl-6-methoxy-1,4-benzoquinone. 2-Polyprenyl-6-methoxy-1,4-benzoquinone + S-Adenosyl-L-methionine <=> 2-Polyprenyl-3-methyl-6-methoxy-1,4-benzoquinone + S-Adenosyl-L-homocysteine (R08774). Catalysed by demethylmenaquinone methyltransferase / 2-methoxy-6-polyprenyl-1,4-benzoquinol methylase: BLM14_17015.
D-Fructose 6-phosphate <=> D-Fructose 1,6-bisphosphate. ATP + D-Fructose 6-phosphate <=> ADP + D-Fructose 1,6-bisphosphate (R00756, EC 2.7.1.11). Catalysed by ATP-dependent phosphofructokinase / diphosphate-dependent phosphofructokinase: BLM14_27935.
D-Fructose 1,6-bisphosphate <=> Glycerone phosphate + D-Glyceraldehyde 3-phosphate (R01068, EC 4.1.2.13). Catalysed by fructose-bisphosphate aldolase, class I: BLM14_00890; fructose-bisphosphate aldolase, class II: BLM14_23980.
D-Glyceraldehyde 3-phosphate <=> Glycerone phosphate (R01015, EC 5.3.1.1). Catalysed by triosephosphate isomerase (TIM): BLM14_08350.
D-Glyceraldehyde 3-phosphate <=> 3-Phospho-D-glyceroyl phosphate. D-Glyceraldehyde 3-phosphate + Orthophosphate + NAD+ <=> 3-Phospho-D-glyceroyl phosphate + NADH + H+ (R01061, EC 1.2.1.12). Catalysed by glyceraldehyde 3-phosphate dehydrogenase (phosphorylating): BLM14_00870.
D-Glyceraldehyde 3-phosphate + D-Fructose 6-phosphate <=> D-Erythrose 4-phosphate + D-Xylulose 5-phosphate. D-Fructose 6-phosphate + D-Glyceraldehyde 3-phosphate <=> D-Erythrose 4-phosphate + D-Xylulose 5-phosphate (R01067, EC 2.2.1.1). Catalysed by transketolase: BLM14_00865, BLM14_23985, BLM14_25235, BLM14_25240.
D-Glyceraldehyde 3-phosphate + Sedoheptulose 7-phosphate <=> D-Xylulose 5-phosphate + D-Ribose 5-phosphate. Sedoheptulose 7-phosphate + D-Glyceraldehyde 3-phosphate <=> D-Ribose 5-phosphate + D-Xylulose 5-phosphate (R01641, EC 2.2.1.1). Catalysed by transketolase: BLM14_00865, BLM14_23985, BLM14_25235, BLM14_25240.
D-Ribose 5-phosphate <=> 5-Phospho-alpha-D-ribose 1-diphosphate. ATP + D-Ribose 5-phosphate <=> AMP + 5-Phospho-alpha-D-ribose 1-diphosphate (R01049, EC 2.7.6.1). Catalysed by ribose-phosphate pyrophosphokinase: BLM14_04005.
D-Ribose 5-phosphate <=> D-Ribulose 5-phosphate (R01056, EC 5.3.1.6). Catalysed by ribose 5-phosphate isomerase A: BLM14_06150.
D-Glyceraldehyde 3-phosphate + Sedoheptulose 7-phosphate <=> D-Erythrose 4-phosphate + D-Fructose 6-phosphate. Sedoheptulose 7-phosphate + D-Glyceraldehyde 3-phosphate <=> D-Erythrose 4-phosphate + D-Fructose 6-phosphate (R08575, EC 2.2.1.2). Catalysed by transaldolase: BLM14_00240.
D-Fructose 6-phosphate <=> D-Fructose 1,6-bisphosphate. D-Fructose 1,6-bisphosphate + H2O <=> D-Fructose 6-phosphate + Orthophosphate (R00762, EC 3.1.3.11). Catalysed by fructose-1,6-bisphosphatase I: BLM14_23995; fructose-1,6-bisphosphatase II / sedoheptulose-1,7-bisphosphatase: BLM14_10005.
D-Fructose 6-phosphate <=> D-Fructose 1,6-bisphosphate. Diphosphate + D-Fructose 6-phosphate <=> Orthophosphate + D-Fructose 1,6-bisphosphate (R00764, EC 2.7.1.90). Catalysed by ATP-dependent phosphofructokinase / diphosphate-dependent phosphofructokinase: BLM14_27935.
2-Oxoadipate <=> Glutaryl-CoA. 2-Oxoadipate + CoA + NAD+ <=> Glutaryl-CoA + CO2 + NADH + H+ (R01933, EC 1.2.1.-). Catalysed by dihydrolipoyl dehydrogenase: BLM14_07855, BLM14_08420, BLM14_19235; 2-oxoglutarate dehydrogenase E2 component (dihydrolipoamide succinyltransferase): BLM14_19215.
Glutaryl-CoA <=> Crotonoyl-CoA. Glutaryl-CoA + Electron-transferring flavoprotein <=> Crotonoyl-CoA + Reduced electron-transferring flavoprotein + CO2 (R02488, EC 1.3.8.6). Catalysed by glutaryl-CoA dehydrogenase: BLM14_13815.
Indole <=> L-Tryptophan. L-Serine + Indole <=> L-Tryptophan + H2O (R00674, EC 4.2.1.20). Catalysed by tryptophan synthase alpha chain: BLM14_18680; tryptophan synthase beta chain: BLM14_18675.
L-Arginine <=> Urea + L-Ornithine. L-Arginine + H2O <=> L-Ornithine + Urea (R00551, EC 3.5.3.1). Catalysed by arginase: BLM14_08080, BLM14_20400, BLM14_25085.
L-Arginine <=> L-Citrulline. L-Arginine + H2O <=> L-Citrulline + Ammonia (R00552, EC 3.5.3.6). Catalysed by arginine deiminase: BLM14_11810.
Agmatine <=> Putrescine. Agmatine + H2O <=> Putrescine + Urea (R01157, EC 3.5.3.11). Catalysed by agmatinase: BLM14_10725.
Propanoyl-CoA <=> (S)-Methylmalonyl-CoA. ATP + Propanoyl-CoA + HCO3- <=> ADP + Orthophosphate + (S)-Methylmalonyl-CoA (R01859, EC 6.4.1.3). Catalysed by propionyl-CoA carboxylase alpha subunit: BLM14_07875; propionyl-CoA carboxylase beta subunit: BLM14_10125.
Prephenate <=> 3-(4-Hydroxyphenyl)pyruvate. Prephenate + NAD+ <=> 3-(4-Hydroxyphenyl)pyruvate + CO2 + NADH + H+ (R01728, EC 1.3.1.12). Catalysed by cyclohexadieny/prephenate dehydrogenase: BLM14_02155.
Isocitrate <=> Oxalosuccinate. Isocitrate + NADP+ <=> Oxalosuccinate + NADPH + H+ (R01899, EC 1.1.1.42). Catalysed by isocitrate dehydrogenase: BLM14_06435.
Oxalosuccinate <=> 2-Oxoglutarate. Oxalosuccinate <=> 2-Oxoglutarate + CO2 (R00268, EC 1.1.1.42). Catalysed by isocitrate dehydrogenase: BLM14_06435.
(S)-Malate <=> Fumarate. (S)-Malate <=> Fumarate + H2O (R01082, EC 4.2.1.2). Catalysed by fumarate hydratase, class II: BLM14_14050.
D-Glucose 1-phosphate <=> alpha-D-Glucose 6-phosphate (R00959, EC 5.4.2.2). Catalysed by phosphoglucomutase: BLM14_16530.
alpha-D-Glucose 6-phosphate <=> beta-D-Glucose 6-phosphate (R02739, EC 5.3.1.9). Catalysed by glucose-6-phosphate isomerase: BLM14_16935.
beta-D-Glucose 6-phosphate <=> D-Glucono-1,5-lactone 6-phosphate. beta-D-Glucose 6-phosphate + NADP+ <=> D-Glucono-1,5-lactone 6-phosphate + NADPH + H+ (R02736, EC 1.1.1.363, 1.1.1.49). Catalysed by glucose-6-phosphate 1-dehydrogenase: BLM14_14355.
D-Glucono-1,5-lactone 6-phosphate <=> 6-Phospho-D-gluconate. D-Glucono-1,5-lactone 6-phosphate + H2O <=> 6-Phospho-D-gluconate (R02035, EC 3.1.1.31). Catalysed by 6-phosphogluconolactonase: BLM14_14360; 6-phosphogluconolactonase: BLM14_08575.
6-Phospho-D-gluconate <=> D-Ribulose 5-phosphate. 6-Phospho-D-gluconate + NADP+ <=> D-Ribulose 5-phosphate + CO2 + NADPH + H+ (R01528, EC 1.1.1.44). Catalysed by 6-phosphogluconate dehydrogenase: BLM14_02825, BLM14_03100.
6-Phospho-D-gluconate <=> D-Ribulose 5-phosphate. 6-Phospho-D-gluconate + NAD+ <=> D-Ribulose 5-phosphate + CO2 + NADH + H+ (R10221, EC 1.1.1.343). Catalysed by 6-phosphogluconate dehydrogenase: BLM14_02825, BLM14_03100.
beta-D-Glucose 6-phosphate <=> D-Glucono-1,5-lactone 6-phosphate. beta-D-Glucose 6-phosphate + NAD+ <=> D-Glucono-1,5-lactone 6-phosphate + NADH + H+ (R10907, EC 1.1.1.363). Catalysed by glucose-6-phosphate 1-dehydrogenase: BLM14_14355.
alpha-D-Glucose 6-phosphate <=> beta-D-Fructose 6-phosphate (R02740, EC 5.3.1.9). Catalysed by glucose-6-phosphate isomerase: BLM14_16935.
alpha-D-Glucose 6-phosphate <=> D-Fructose 6-phosphate (R13199, EC 5.3.1.9). Catalysed by glucose-6-phosphate isomerase: BLM14_16935.
D-Glucose 1-phosphate <=> D-Glucose 6-phosphate (R08639, EC 5.4.2.2). Catalysed by phosphoglucomutase: BLM14_16530.
D-Glucose 6-phosphate <=> D-Glucose. ATP + D-Glucose <=> ADP + D-Glucose 6-phosphate (R00299, EC 2.7.1.2). Catalysed by glucokinase: BLM14_18195, BLM14_25220; glucokinase: BLM14_00455.
D-Gluconic acid <=> 6-Phospho-D-gluconate. ATP + D-Gluconic acid <=> ADP + 6-Phospho-D-gluconate (R01737, EC 2.7.1.12). Catalysed by gluconokinase: BLM14_02580, BLM14_23015.
D-Glucose <=> D-Glucono-1,5-lactone. D-Glucose + Ubiquinone <=> D-Glucono-1,5-lactone + Ubiquinol (R06620, EC 1.1.5.2). Catalysed by quinoprotein glucose dehydrogenase: BLM14_04975.
D-Glucose 6-phosphate <=> D-Fructose 6-phosphate (R00771, EC 5.3.1.9). Catalysed by glucose-6-phosphate isomerase: BLM14_16935.
1D-myo-Inositol 3-phosphate <=> myo-Inositol. 1D-myo-Inositol 3-phosphate + H2O <=> myo-Inositol + Orthophosphate (R01187, EC 3.1.3.25). Catalysed by myo-inositol-1(or 4)-monophosphatase: BLM14_01525, BLM14_08675, BLM14_13855.
myo-Inositol <=> 2,4,6/3,5-Pentahydroxycyclohexanone. myo-Inositol + NAD+ <=> 2,4,6/3,5-Pentahydroxycyclohexanone + NADH + H+ (R01183, EC 1.1.1.18). Catalysed by myo-inositol 2-dehydrogenase / D-chiro-inositol 1-dehydrogenase: BLM14_02000, BLM14_03370, BLM14_26195.
L-Homoserine <=> O-Succinyl-L-homoserine. Succinyl-CoA + L-Homoserine <=> CoA + O-Succinyl-L-homoserine (R01777, EC 2.3.1.46). Catalysed by homoserine O-acetyltransferase/O-succinyltransferase: BLM14_02145.
Succinate <=> Succinyl-CoA. ATP + Succinate + CoA <=> ADP + Orthophosphate + Succinyl-CoA (R00405, EC 6.2.1.5). Catalysed by succinyl-CoA synthetase alpha subunit: BLM14_19205; succinyl-CoA synthetase beta subunit: BLM14_19200.
Succinate <=> Fumarate. Quinone + Succinate <=> Hydroquinone + Fumarate (R02164, EC 1.3.5.1). Catalysed by succinate dehydrogenase flavoprotein subunit: BLM14_19325; succinate dehydrogenase iron-sulfur subunit: BLM14_19330; succinate dehydrogenase cytochrome b subunit: BLM14_19315; succinate dehydrogenase membrane anchor subunit: BLM14_19320.
L-Threonine <=> Glycine. L-Threonine <=> Glycine + Acetaldehyde (R00751, EC 4.1.2.48). Catalysed by threonine aldolase: BLM14_02920.
L-Threonine <=> 2-Oxobutanoate. L-Threonine <=> 2-Oxobutanoate + Ammonia (R00996, EC 4.3.1.19). Catalysed by threonine dehydratase: BLM14_06885, BLM14_16920, BLM14_23440, BLM14_26405.
Penicillin <=> 6-Aminopenicillanate. Penicillin + H2O <=> Carboxylate + 6-Aminopenicillanate (R02170, EC 3.5.1.11). Catalysed by penicillin G amidase: BLM14_06065.
Penicillin <=> Penicilloic acid. Penicillin + H2O <=> Penicilloic acid (R06363, EC 3.5.2.6). Catalysed by beta-lactamase class A: BLM14_12285.
Fe-coproporphyrin III <=> Coproporphyrin III. Fe-coproporphyrin III + 2 H+ <=> Coproporphyrin III + Fe2+ (R11329, EC 4.99.1.9). Catalysed by protoporphyrin/coproporphyrin ferrochelatase: BLM14_02980.
Aminofructose 6-phosphate <=> Iminoerythrose 4-phosphate. Aminofructose 6-phosphate + D-Ribose 5-phosphate <=> Iminoerythrose 4-phosphate + Sedoheptulose 7-phosphate (R06590, EC 2.2.1.1). Catalysed by transketolase: BLM14_00865, BLM14_23985, BLM14_25235, BLM14_25240.
Cadaverine <=> 5-Aminopentanal. Cadaverine + H2O + Oxygen <=> 5-Aminopentanal + Ammonia + Hydrogen peroxide (R06740, EC 1.4.3.21). Catalysed by primary-amine oxidase: BLM14_25575.
AMP <=> ADP. ATP + AMP <=> 2 ADP (R00127, EC 2.7.4.3). Catalysed by adenylate kinase: BLM14_09445.
IMP <=> 1-(5'-Phosphoribosyl)-5-formamido-4-imidazolecarboxamide. IMP + H2O <=> 1-(5'-Phosphoribosyl)-5-formamido-4-imidazolecarboxamide (R01127, EC 3.5.4.10). Catalysed by phosphoribosylaminoimidazolecarboxamide formyltransferase / IMP cyclohydrolase: BLM14_00135.
IMP <=> Xanthosine 5'-phosphate. IMP + NAD+ + H2O <=> Xanthosine 5'-phosphate + NADH + H+ (R01130, EC 1.1.1.205). Catalysed by IMP dehydrogenase: BLM14_13635.
Xanthosine 5'-phosphate <=> Xanthine. Xanthosine 5'-phosphate + Diphosphate <=> Xanthine + 5-Phospho-alpha-D-ribose 1-diphosphate (R02142, EC 2.4.2.22, 2.4.2.8). Catalysed by hypoxanthine phosphoribosyltransferase: BLM14_02205; xanthine phosphoribosyltransferase: BLM14_06825.
Xanthosine 5'-phosphate <=> Xanthosine. Xanthosine 5'-phosphate + H2O <=> Xanthosine + Orthophosphate (R02719, EC 3.1.3.5). Catalysed by 5'/3'-nucleotidase: BLM14_07570; 5'-nucleotidase / UDP-sugar diphosphatase: BLM14_02985.
Xanthosine <=> Xanthine. Xanthosine + Orthophosphate <=> Xanthine + alpha-D-Ribose 1-phosphate (R02297, EC 2.4.2.1). Catalysed by purine-nucleoside phosphorylase: BLM14_17035.
Sulfate <=> Adenylyl sulfate. ATP + Sulfate <=> Diphosphate + Adenylyl sulfate (R00529, EC 2.7.7.4). Catalysed by bifunctional enzyme CysN/CysC: BLM14_12880; sulfate adenylyltransferase subunit 2: BLM14_12885.
L-Asparagine <=> L-Aspartate. ATP + L-Aspartate + L-Glutamine + H2O <=> AMP + Diphosphate + L-Asparagine + L-Glutamate (R00578, EC 6.3.5.4). Catalysed by asparagine synthase (glutamine-hydrolysing): BLM14_14540.
N-Acetylornithine <=> L-Ornithine. N-Acetylornithine + H2O <=> Acetate + L-Ornithine (R00669, EC 3.5.1.16). Catalysed by acetylornithine deacetylase: BLM14_20640, BLM14_29345.
Ethanol <=> Acetaldehyde. Ethanol + NAD+ <=> Acetaldehyde + NADH + H+ (R00754, EC 1.1.1.1). Catalysed by S-(hydroxymethyl)glutathione dehydrogenase / alcohol dehydrogenase: BLM14_16475; alcohol dehydrogenase, propanol-preferring: BLM14_18180.
5-Phosphoribosylamine <=> 5-Phospho-alpha-D-ribose 1-diphosphate. 5-Phosphoribosylamine + Diphosphate + L-Glutamate <=> L-Glutamine + 5-Phospho-alpha-D-ribose 1-diphosphate + H2O (R01072, EC 2.4.2.14). Catalysed by amidophosphoribosyltransferase: BLM14_11400.
L-Leucine <=> 4-Methyl-2-oxopentanoate. L-Leucine + 2-Oxoglutarate <=> 4-Methyl-2-oxopentanoate + L-Glutamate (R01090, EC 2.6.1.42). Catalysed by branched-chain amino acid aminotransferase: BLM14_04065, BLM14_12665, BLM14_26320.
Butanoyl-CoA <=> Crotonoyl-CoA. Butanoyl-CoA + FAD <=> FADH2 + Crotonoyl-CoA (R01175, EC 1.3.8.7). Catalysed by acyl-CoA dehydrogenase: BLM14_08030.
alpha-D-Glucose <=> beta-D-Glucose (R01602, EC 5.1.3.3). Catalysed by aldose 1-epimerase: BLM14_05700, BLM14_27745.
beta-D-Glucose <=> beta-D-Glucose 6-phosphate. ATP + beta-D-Glucose <=> ADP + beta-D-Glucose 6-phosphate (R01600, EC 2.7.1.2). Catalysed by glucokinase: BLM14_18195, BLM14_25220; glucokinase: BLM14_00455.
Apo-[acyl-carrier protein] <=> Acyl-carrier protein. CoA + Apo-[acyl-carrier protein] <=> Adenosine 3',5'-bisphosphate + Acyl-carrier protein (R01625, EC 2.7.8.7). Catalysed by holo-[acyl-carrier protein] synthase: BLM14_11630.
alpha-D-Glucose <=> alpha-D-Glucose 6-phosphate. ATP + alpha-D-Glucose <=> ADP + alpha-D-Glucose 6-phosphate (R01786, EC 2.7.1.2). Catalysed by glucokinase: BLM14_18195, BLM14_25220; glucokinase: BLM14_00455.
(S)-3-Hydroxybutanoyl-CoA <=> Acetoacetyl-CoA. (S)-3-Hydroxybutanoyl-CoA + NAD+ <=> Acetoacetyl-CoA + NADH + H+ (R01975, EC 1.1.1.35). Catalysed by 3-hydroxyacyl-CoA dehydrogenase / enoyl-CoA hydratase / 3-hydroxybutyryl-CoA epimerase: BLM14_15070.
N-Acetylornithine <=> N-Acetyl-L-glutamate 5-semialdehyde. N-Acetylornithine + 2-Oxoglutarate <=> N-Acetyl-L-glutamate 5-semialdehyde + L-Glutamate (R02283, EC 2.6.1.11). Catalysed by acetylornithine/N-succinyldiaminopimelate aminotransferase: BLM14_15020.
(R,R)-Butane-2,3-diol <=> (R)-Acetoin. (R,R)-Butane-2,3-diol + NAD+ <=> (R)-Acetoin + NADH + H+ (R02946, EC 1.1.1.4). Catalysed by (R,R)-butanediol dehydrogenase / meso-butanediol dehydrogenase / diacetyl reductase: BLM14_26385.
(S)-3-Hydroxybutanoyl-CoA <=> Crotonoyl-CoA. (S)-3-Hydroxybutanoyl-CoA <=> Crotonoyl-CoA + H2O (R03026, EC 4.2.1.150, 4.2.1.17). Catalysed by enoyl-CoA hydratase: BLM14_15510; short-chain-enoyl-CoA hydratase: BLM14_14310, BLM14_17655; 3-hydroxyacyl-CoA dehydrogenase / enoyl-CoA hydratase / 3-hydroxybutyryl-CoA epimerase: BLM14_15070.
(S)-2-Methylbutanoyl-CoA <=> 2-Methylbut-2-enoyl-CoA. (S)-2-Methylbutanoyl-CoA + Acceptor <=> 2-Methylbut-2-enoyl-CoA + Reduced acceptor (R03172, EC 1.3.8.7). Catalysed by acyl-CoA dehydrogenase: BLM14_08030.
Links (S)-2-Methylbutanoyl-CoA and CoA. (S)-2-Methylbutanoyl-CoA + Enzyme N6-(dihydrolipoyl)lysine <=> CoA + [Dihydrolipoyllysine-residue (2-methylpropanoyl)transferase] S-(2-methylbutanoyl)dihydrolipoyllysine (R03174, EC 2.3.1.168). Catalysed by 2-oxoisovalerate dehydrogenase E2 component (dihydrolipoyl transacylase): BLM14_07850.
5-Phosphoribosylamine <=> 5'-Phosphoribosylglycinamide. ATP + 5-Phosphoribosylamine + Glycine <=> ADP + Orthophosphate + 5'-Phosphoribosylglycinamide (R04144, EC 6.3.4.13). Catalysed by phosphoribosylamine---glycine ligase: BLM14_13280.
5'-Phosphoribosylglycinamide <=> 5'-Phosphoribosyl-N-formylglycinamide. 10-Formyltetrahydrofolate + 5'-Phosphoribosylglycinamide <=> Tetrahydrofolate + 5'-Phosphoribosyl-N-formylglycinamide (R04325, EC 2.1.2.2). Catalysed by phosphoribosylglycinamide formyltransferase 1: BLM14_11150.
5'-Phosphoribosyl-N-formylglycinamide <=> 2-(Formamido)-N1-(5'-phosphoribosyl)acetamidine. ATP + 5'-Phosphoribosyl-N-formylglycinamide + L-Glutamine + H2O <=> ADP + Orthophosphate + 2-(Formamido)-N1-(5'-phosphoribosyl)acetamidine + L-Glutamate (R04463, EC 6.3.5.3). Catalysed by phosphoribosylformylglycinamidine synthase subunit PurS: BLM14_06570; phosphoribosylformylglycinamidine synthase subunit PurQ / glutaminase: BLM14_06555; phosphoribosylformylglycinamidine synthase subunit PurL: BLM14_06510.
2-(Formamido)-N1-(5'-phosphoribosyl)acetamidine <=> Aminoimidazole ribotide. ATP + 2-(Formamido)-N1-(5'-phosphoribosyl)acetamidine <=> ADP + Orthophosphate + Aminoimidazole ribotide (R04208, EC 6.3.3.1). Catalysed by phosphoribosylformylglycinamidine cyclo-ligase: BLM14_11145.
Aminoimidazole ribotide <=> 5-Carboxyamino-1-(5-phospho-D-ribosyl)imidazole. ATP + Aminoimidazole ribotide + HCO3- <=> ADP + Orthophosphate + 5-Carboxyamino-1-(5-phospho-D-ribosyl)imidazole (R07404, EC 6.3.4.18). Catalysed by 5-(carboxyamino)imidazole ribonucleotide synthase: BLM14_00975.
5-Carboxyamino-1-(5-phospho-D-ribosyl)imidazole <=> 1-(5-Phospho-D-ribosyl)-5-amino-4-imidazolecarboxylate (R07405, EC 5.4.99.18). Catalysed by 5-(carboxyamino)imidazole ribonucleotide mutase: BLM14_00970.
1-(5-Phospho-D-ribosyl)-5-amino-4-imidazolecarboxylate <=> 1-(5'-Phosphoribosyl)-5-amino-4-(N-succinocarboxamide)-imidazole. ATP + 1-(5-Phospho-D-ribosyl)-5-amino-4-imidazolecarboxylate + L-Aspartate <=> ADP + Orthophosphate + 1-(5'-Phosphoribosyl)-5-amino-4-(N-succinocarboxamide)-imidazole (R04591, EC 6.3.2.6). Catalysed by phosphoribosylaminoimidazole-succinocarboxamide synthase: BLM14_06575, BLM14_14165.
1-(5'-Phosphoribosyl)-5-amino-4-(N-succinocarboxamide)-imidazole <=> 1-(5'-Phosphoribosyl)-5-amino-4-imidazolecarboxamide. 1-(5'-Phosphoribosyl)-5-amino-4-(N-succinocarboxamide)-imidazole <=> Fumarate + 1-(5'-Phosphoribosyl)-5-amino-4-imidazolecarboxamide (R04559, EC 4.3.2.2). Catalysed by adenylosuccinate lyase: BLM14_06625.
1-(5'-Phosphoribosyl)-5-amino-4-imidazolecarboxamide <=> 1-(5'-Phosphoribosyl)-5-formamido-4-imidazolecarboxamide. 10-Formyltetrahydrofolate + 1-(5'-Phosphoribosyl)-5-amino-4-imidazolecarboxamide <=> Tetrahydrofolate + 1-(5'-Phosphoribosyl)-5-formamido-4-imidazolecarboxamide (R04560, EC 2.1.2.3). Catalysed by phosphoribosylaminoimidazolecarboxamide formyltransferase / IMP cyclohydrolase: BLM14_00135.
(2S,3S)-3-Hydroxy-2-methylbutanoyl-CoA <=> 2-Methylacetoacetyl-CoA. (2S,3S)-3-Hydroxy-2-methylbutanoyl-CoA + NAD+ <=> 2-Methylacetoacetyl-CoA + NADH + H+ (R04203, EC 1.1.1.35). Catalysed by 3-hydroxyacyl-CoA dehydrogenase / enoyl-CoA hydratase / 3-hydroxybutyryl-CoA epimerase: BLM14_15070.
(2S,3S)-3-Hydroxy-2-methylbutanoyl-CoA <=> 2-Methylbut-2-enoyl-CoA. (2S,3S)-3-Hydroxy-2-methylbutanoyl-CoA <=> 2-Methylbut-2-enoyl-CoA + H2O (R04204, EC 4.2.1.17). Catalysed by enoyl-CoA hydratase: BLM14_15510; 3-hydroxyacyl-CoA dehydrogenase / enoyl-CoA hydratase / 3-hydroxybutyryl-CoA epimerase: BLM14_15070.
2-Octaprenyl-6-methoxy-1,4-benzoquinone <=> 2-Octaprenyl-3-methyl-6-methoxy-1,4-benzoquinone. 2-Octaprenyl-6-methoxy-1,4-benzoquinone + S-Adenosyl-L-methionine <=> 2-Octaprenyl-3-methyl-6-methoxy-1,4-benzoquinone + S-Adenosyl-L-homocysteine (R04990). Catalysed by demethylmenaquinone methyltransferase / 2-methoxy-6-polyprenyl-1,4-benzoquinol methylase: BLM14_17015.
2-Octaprenyl-3-methyl-5-hydroxy-6-methoxy-1,4-benzoquinone <=> Ubiquinone-8. 2-Octaprenyl-3-methyl-5-hydroxy-6-methoxy-1,4-benzoquinone + S-Adenosyl-L-methionine <=> Ubiquinone-8 + S-Adenosyl-L-homocysteine (R05614, EC 2.1.1.64). Catalysed by 2-polyprenyl-6-hydroxyphenyl methylase / 3-demethylubiquinone-9 3-methyltransferase: BLM14_02490.
meso-2,3-Butanediol <=> (S)-Acetoin. meso-2,3-Butanediol + NAD+ <=> (S)-Acetoin + NADH + H+ (R10504, EC 1.1.1.-). Catalysed by (R,R)-butanediol dehydrogenase / meso-butanediol dehydrogenase / diacetyl reductase: BLM14_26385.
UDP-glucose <=> D-Glucose 1-phosphate. UTP + D-Glucose 1-phosphate <=> Diphosphate + UDP-glucose (R00289, EC 2.7.7.9). Catalysed by UTP--glucose-1-phosphate uridylyltransferase: BLM14_02955.
D-Fructose <=> D-Fructose 6-phosphate. ATP + D-Fructose <=> ADP + D-Fructose 6-phosphate (R00760, EC 2.7.1.4). Catalysed by fructokinase: BLM14_29090.
Sucrose <=> D-Fructose. Sucrose + H2O <=> D-Fructose + D-Glucose (R00801, EC 3.2.1.20). Catalysed by alpha-glucosidase: BLM14_13015.
alpha,alpha'-Trehalose 6-phosphate <=> alpha,alpha-Trehalose. alpha,alpha'-Trehalose 6-phosphate + H2O <=> alpha,alpha-Trehalose + Orthophosphate (R02778, EC 3.1.3.12). Catalysed by trehalose 6-phosphate phosphatase: BLM14_17285.
(S)-3-Methyl-2-oxopentanoic acid + Enzyme N6-(lipoyl)lysine <=> [Dihydrolipoyllysine-residue (2-methylpropanoyl)transferase] S-(2-methylbutanoyl)dihydrolipoyllysine + CO2 (R04225, EC 1.2.4.4). Catalysed by 2-oxoisovalerate dehydrogenase E1 component subunit alpha: BLM14_07840; 2-oxoisovalerate dehydrogenase E1 component subunit beta: BLM14_07845.
Prephytoene diphosphate <=> all-trans-Phytoene + Diphosphate (R07270, EC 2.5.1.32). Catalysed by 15-cis-phytoene synthase: BLM14_07610.
Enzyme N6-(dihydrolipoyl)lysine + NAD+ <=> Enzyme N6-(lipoyl)lysine + NADH + H+ (R07618, EC 1.8.1.4). Catalysed by dihydrolipoyl dehydrogenase: BLM14_07855, BLM14_08420, BLM14_19235.

Other genes on the map
BLM14_13035: pyruvate, phosphate dikinase [K01006; EC 2.7.9.1]
BLM14_10820: phosphate acyltransferase [K03621; EC 2.3.1.274]

Modules complete in this genome
Valine/isoleucine biosynthesis, pyruvate => valine / 2-oxobutanoate => isoleucine (M00019)
Cysteine biosynthesis, serine => cysteine (M00021)
Shikimate pathway, phosphoenolpyruvate + erythrose-4P => chorismate (M00022)
Tryptophan biosynthesis, chorismate => tryptophan (M00023)
Histidine biosynthesis, PRPP => histidine (M00026)
Glyoxylate cycle (M00012)
Pantothenate biosynthesis, valine/L-aspartate => pantothenate (M00119)
Threonine biosynthesis, aspartate => homoserine => threonine (M00018)
Leucine biosynthesis, 2-oxoisovalerate => 2-oxoisocaproate (M00432)
Heme biosynthesis, animals and fungi, glycine => heme (M00868)
dTDP-L-Rha biosynthesis, Glc-1P => dTDP-L-Rha (M00793)
